Path2Models BMID000000140889: Tyrosine metabolism
Organism: Bacillus tusciae (strain DSM 2912 / NBRC 15312 / T2)
16 reactions and 13 genes.
The model assigns no subsystems; reactions are grouped by the KEGG pathway of their KEGG reaction, so a group may be only a fragment of its pathway. Arrows are two-way because the pipeline did not curate directions.

1. Succinate-semialdehyde:NADP+ oxidoreductase (MNXR4910_i), EC 1.2.1.16, 1.2.1.79
   2 H(+) + succinate(2-) + NADPH ⇌ 4-oxobutanoate + H2O + NADP(+)  (intracellular)
   Genes: Btus_0370

2. 5-carboxymethyl-2-hydroxymuconic-semialdehyde:NADP+ oxidoreductase (MNXR59642_i), EC 1.1.1.312, 1.2.1.45
   H(+) + H(+) + (3E)-5-oxopent-3-ene-1,2,5-tricarboxylate + NADPH ⇌ 5-Carboxymethyl-2-hydroxymuconic semialdehyde + H2O + NADP(+)  (intracellular)
   Genes: Btus_1576

3. 5-carboxymethyl-2-hydroxymuconic-semialdehyde:NAD+ oxidoreductase (MNXR56603_i), EC 1.1.1.312, 1.2.1.45, 1.2.1.60
   2 H(+) + NADH(2-) + (3E)-5-oxopent-3-ene-1,2,5-tricarboxylate ⇌ 5-Carboxymethyl-2-hydroxymuconic semialdehyde + H2O + NAD(+)  (intracellular)
   Genes: Btus_1576

4. Succinate-semialdehyde:NAD+ oxidoreductase (MNXR4909_i), EC 1.2.1.16, 1.2.1.24
   2 H(+) + NADH(2-) + succinate(2-) ⇌ 4-oxobutanoate + H2O + NAD(+)  (intracellular)
   Genes: Btus_0370

5. 3,4-dihydroxyphenylethyleneglycol:NAD+ oxidoreductase (MNXR111_i), EC 1.1.1.1
   3,4-dihydroxyphenylethyleneglycol + NAD(+) ⇌ H(+) + NADH(2-) + 3,4-dihydroxymandelaldehyde  (intracellular)
   Genes: Btus_1549 or Btus_2038

6. 4-hydroxyphenylacetate,NADH:oxygen oxidoreductase (3-hydroxylating) (MNXR10295_i), EC 1.14.14.9
   H2O + (3,4-dihydroxyphenyl)acetate + NAD(+) ⇌ H(+) + NADH(2-) + dioxygen + 4-hydroxyphenylacetate  (intracellular)
   Genes: Btus_1571 or Btus_2072

7. 3-Hydroxyphenylacetate,NADH:oxygen oxidoreductase (3-hydroxylating) (MNXR15304_i), EC 1.14.14.9
   H2O + (3,4-dihydroxyphenyl)acetate + NAD(+) ⇌ H(+) + NADH(2-) + 3-hydroxyphenylacetate + dioxygen  (intracellular)
   Genes: Btus_1571 or Btus_2072

8. Gentisate:oxygen 1,2-oxidoreductase (decyclizing) (MNXR7211_i), EC 1.13.11.4
   H(+) + 3-maleylpyruvate ⇌ dioxygen + 2,5-dihydroxybenzoate  (intracellular)
   Genes: Btus_2324

9. Homogentisate:oxygen 1,2-oxidoreductase (decyclizing) (MNXR2959_i), EC 1.13.11.5
   H(+) + 4-maleylacetoacetate ⇌ homogentisate + dioxygen  (intracellular)
   Genes: Btus_1636

10. L-Tyrosine:oxygen oxidoreductase (deaminating) (MNXR14134_i), EC 1.4.3.2
   H(+) + H2O + dioxygen + L-tyrosine zwitterion ⇌ H(+) + NH4(+) + 3-(4-hydroxyphenyl)pyruvate + hydrogen peroxide  (intracellular)
   Genes: Btus_0593 or Btus_3284

11. L-tyrosine:2-oxoglutarate aminotransferase (MNXR32524_i), EC 2.6.1.1, 2.6.1.5, 2.6.1.57, 2.6.1.9
   2-oxoglutarate + L-tyrosine zwitterion ⇌ 3-(4-hydroxyphenyl)pyruvate + L-glutamate  (intracellular)
   Genes: Btus_3284 or Btus_0593

12. L-tyrosine:pyruvate aminotransferase (MNXR18726_i), EC 2.6.1.58
   pyruvate + L-tyrosine zwitterion ⇌ 3-(4-hydroxyphenyl)pyruvate + L-alanine zwitterion  (intracellular)
   Genes: Btus_0593 or Btus_3284

13. 5-oxopent-3-ene-1,2,5-tricarboxylate carboxy-lyase (MNXR41531_i), EC 4.1.1.68
   H(+) + 5-Carboxy-2-oxohept-3-enedioate ⇌ CO(2) + 2-oxohept-3-enedioate  (intracellular)
   Genes: Btus_1575

14. R04134 (MNXR41433_i), EC 5.3.3.-
   2-oxohept-3-enedioate ⇌ 2-Oxohept-3-enedioate  (intracellular)
   Genes: Btus_1575

15. R03943 (MNXR41372_i), EC 2.1.1.-
   H(+) + S-adenosyl-L-homocysteine + Hordenine ⇌ S-adenosyl-L-methionine + N-methyltyraminium  (intracellular)
   Genes: Btus_2798

16. 4-fumarylacetoacetate fumarylhydrolase (MNXR2339_i), EC 3.7.1.2
   H2O + 4-fumarylacetoacetate(2-) ⇌ H(+) + acetoacetate + fumarate(2-)  (intracellular)
   Genes: Btus_1635

Genes: Btus_0370, Btus_1549, Btus_2038, Btus_2324, Btus_1636, Btus_1571, Btus_2072, Btus_3284, Btus_0593, Btus_1575, Btus_1576, Btus_2798, Btus_1635